AAA027M14Balanced (celawson87/reverseEcology): Lysine Biosynthesis DAP Pathway
Organism: an organism or community that the file does not name
3 reactions and 3 genes.

1. meso-2,6-Diaminoheptanedioate carboxy-lyase, EC 4.1.1.20
   H+ + meso-2,6-Diaminopimelate → CO2 + L-Lysine  (cytoplasm)
   Genes: kb|g.236162.CDS.328

2. Succinyl-CoA:2,3,4,5-tetrahydropyridine-2,6-dicarboxylate, EC 2.3.1.117
   H2O + Succinyl-CoA + tetrahydrodipicolinate → CoA + N-Succinyl-L-2-amino-6-oxopimelate  (cytoplasm)
   Genes: kb|g.236162.CDS.199

3. N-Succinyl-L-2,6-diaminoheptanedioate:2-ocoglytarate, EC 2.6.1.17
   2-Oxoglutarate + N-Succinyl-L-2,6-diaminopimelate ⇌ L-Glutamate + N-Succinyl-L-2-amino-6-oxopimelate  (cytoplasm)
   Genes: kb|g.236162.CDS.222

Genes: kb|g.236162.CDS.328, kb|g.236162.CDS.199, kb|g.236162.CDS.222